One subsystem of GCF_902374605.1 (pascalaldo/bigg_models_data), a genome-scale metabolic model of an organism or community that the file does not name: 5 reactions and 1 gene.
The model file names no subsystems; reactions are grouped by the subsystem or pathway that their identifiers have in BiGG, VMH, KEGG or MetaCyc, so a group may be only a fragment of its pathway.

reaction | equation | compartment | EC | gene rule | PMID
Acyl-CoA dehydrogenase (butanoyl-CoA) | Crotonoyl-CoA + H+ + NADH => Butanoyl-CoA + NAD+ | cytosol | 1.3.1.44, 1.3.1.9, 1.3.99.2 | CLOINNGCF_902374605_20810 | -
Acyl-CoA dehydrogenase (hexanoyl-CoA) | H+ + Trans-Hex-2-enoyl-CoA + NADH <=> Hexanoyl-CoA (n-C6:0CoA) + NAD+ | cytosol | 1.3.1.44 | CLOINNGCF_902374605_20810 | -
Acyl-CoA dehydrogenase (octanoyl-CoA) | NAD+ + Octanoyl-CoA (n-C8:0CoA) <=> H+ + NADH + Trans-Oct-2-enoyl-CoA | cytosol | 1.3.99.3 | CLOINNGCF_902374605_20810 | -
Fatty acid  CoA ligase  tetradecanoate | ATP + CoA + Tetradecanoate (n-C14:0) => AMP + Diphosphate + Tetradecanoyl-CoA (n-C14:0CoA) | cytosol | - | - | -
Acyl-CoA dehydrogenase (tetradecanoyl-CoA) | NAD+ + Tetradecanoyl-CoA (n-C14:0CoA) <=> H+ + NADH + Trans-Tetradec-2-enoyl-CoA | cytosol | 1.3.99.3 | CLOINNGCF_902374605_20810 | -

Subsystem: Fatty Acid Degradation